180332.6 (emmamglass/ProbioticsAndWomensHealth): Sphingolipid metabolism
Organism: Robinsoniella peoriensis
8 reactions and 54 genes.
The model file names no subsystems; reactions are grouped by the subsystem or pathway that their identifiers have in BiGG, VMH, KEGG or MetaCyc, so a group may be only a fragment of its pathway.
Identifiers like csep:CP523_04130 are KEGG genes, often of other species, which seem to stand in for this genome's matching genes.

- LacCer + H2O ⇌ alpha-D-Galactose + Glucocerebroside in the cytosol. R06099 (EC 3.2.1.23), encoded by csep:CP523_04130 or byl:A4V09_00020 or vhl:BME96_15610 or lacy:A4V08_18290 or pcx:LPB68_10845 or bpro:PMF13cell1_01278 or ttj:TTHB032 or alus:STSP2_02529 or pmw:B2K_29645 or tth:TT_P0220 or grc:GI584_08075 or css:Cst_c09830 or rim:ROI_09940 or rho:RHOM_10670 or saca:FFV09_20810 or mich:FJK98_12490 or cpf:CPF_1221 or pms:KNP414_06207 or grc:GI584_08315 or csb:CLSA_c32310 or alus:STSP2_01986 or paee:R70331_11725 or bbp:BBPR_0482 or pbu:L21SP3_02172 or tsc:TSC_c19250 or lrs:PX52LOC_03356.
- H2O + Cerebroside ⇌ Ceramide + alpha-D-Galactose in the cytosol. D-galactosyl-N-acylsphingosine galactohydrolase (EC 3.2.1.46), encoded by wfu:AXE80_06115.
- H2O + Glucocerebroside ⇌ Ceramide + ALPHA-D-GLUCOSE in the cytosol. D-Glucosyl-N-acylsphingosine glucohydrolase (EC 3.2.1.45), encoded by palb:EJC50_25800 or abri:DFR85_04195 or cbei:LF65_05213 or mas:Mahau_0633.
- H2O + Ceramide ⇌ Sphingoid + Fatty acid in the cytosol. N-Acylsphingosine amidohydrolase (EC 3.5.1.23), encoded by camu:CA2015_0408.
- Digalactosylceramide + H2O ⇌ beta D-Galactose + Cerebroside in the cytosol. Digalactosylceramide galactohydrolase (EC 3.2.1.22), encoded by cmiu:B1H56_14130 or cohn:KCTCHS21_21640 or fpla:A4U99_12085 or hvo:HVO_B0343 or ert:EUR_01350 or pri:PRIO_5329 or blau:DQQ01_15745 or cthd:CDO33_10450 or anr:Ana3638_17035 or palb:EJC50_23645 or pow:IJ21_37860 or bvs:BARVI_10620.
- Cerebroside + 5-acetamido-3,5-dideoxy-D-glycero-beta-D-galacto-non-2-ulopyranosonate ⇌ GM4 + H2O in the cytosol. Acylneuraminyl hydrolase (EC 3.2.1.18), encoded by roo:G5S37_06950 or cchv:BTM20_05845 or erm:EYR00_12930 or tbw:NCTC13354_01304 or byl:A4V09_13825.
- Sulfatide + H2O ⇌ Sulfate + H+ + Cerebroside in the cytosol. Sulfatide sulfohydrolase (EC 3.1.6.1, 3.1.6.8), encoded by vir:X953_15095 or scc:Spico_0361 or now:GBF35_41150 or bvo:Pan97_13920.
- Sphinganine 1-phosphate + H2O → Sphinganine + Phosphate in the cytosol. Sphingoid Base-Phosphate Phosphatase (Sphinganine 1-Phosphatase), Endoplasmic Reticulum (EC 3.1.3.-, 3.1.3.4), encoded by bcf:bcf_11300.

Genes: csep:CP523_04130, byl:A4V09_00020, vhl:BME96_15610, lacy:A4V08_18290, pcx:LPB68_10845, bpro:PMF13cell1_01278, ttj:TTHB032, alus:STSP2_02529, pmw:B2K_29645, tth:TT_P0220, grc:GI584_08075, css:Cst_c09830, rim:ROI_09940, rho:RHOM_10670, saca:FFV09_20810, mich:FJK98_12490, cpf:CPF_1221, pms:KNP414_06207, grc:GI584_08315, csb:CLSA_c32310, alus:STSP2_01986, paee:R70331_11725, bbp:BBPR_0482, pbu:L21SP3_02172, tsc:TSC_c19250, lrs:PX52LOC_03356, roo:G5S37_06950, cchv:BTM20_05845, erm:EYR00_12930, tbw:NCTC13354_01304, byl:A4V09_13825, cmiu:B1H56_14130, cohn:KCTCHS21_21640, fpla:A4U99_12085, hvo:HVO_B0343, ert:EUR_01350, pri:PRIO_5329, blau:DQQ01_15745, cthd:CDO33_10450, anr:Ana3638_17035, palb:EJC50_23645, pow:IJ21_37860, bvs:BARVI_10620, palb:EJC50_25800, abri:DFR85_04195, cbei:LF65_05213, mas:Mahau_0633, wfu:AXE80_06115, vir:X953_15095, scc:Spico_0361, now:GBF35_41150, bvo:Pan97_13920, camu:CA2015_0408, bcf:bcf_11300